A KEGG organism pathway
Organism: Enterobacter cloacae ECNIH2 (Prokaryotes > Bacteria > Enterobacteria > Enterobacter)
The steps and any description are KEGG's general ones. This genome's genes are matched to them by orthology.

[Reaction sequence 1]
(1) Sulfate => Adenylyl sulfate. ATP + Sulfate <=> Diphosphate + Adenylyl sulfate (R00529, EC 2.7.7.4). Catalysed by sulfate adenylyltransferase subunit 1: cysN (ECNIH2_18180); sulfate adenylyltransferase subunit 2: ECNIH2_18185.
(2) Adenylyl sulfate => 3'-Phosphoadenylyl sulfate. ATP + Adenylyl sulfate <=> ADP + 3'-Phosphoadenylyl sulfate (R00509, EC 2.7.1.25). Catalysed by adenylylsulfate kinase: ECNIH2_18175.
(3) 3'-Phosphoadenylyl sulfate => Sulfite. Thioredoxin + 3'-Phosphoadenylyl sulfate <=> Thioredoxin disulfide + Sulfite + Adenosine 3',5'-bisphosphate (R02021, EC 1.8.4.8). Catalysed by phosphoadenosine phosphosulfate reductase: ECNIH2_18200.
(4) Sulfite => Hydrogen sulfide. Hydrogen sulfide + 3 NADP+ + 3 H2O <=> Sulfite + 3 NADPH + 3 H+ (R00858, EC 1.8.1.2). Catalysed by sulfite reductase (NADPH) flavoprotein alpha-component: cysJ (ECNIH2_18210); sulfite reductase (NADPH) hemoprotein beta-component: ECNIH2_18205.

[Further reactions]
  Hydrogen sulfide => L-Cysteine. O-Acetyl-L-serine + Hydrogen sulfide <=> L-Cysteine + Acetate (R00897, EC 2.5.1.47). Catalysed by cysteine synthase: ECNIH2_05960, ECNIH2_16450.

The pathway described above: Sulfur cycle - Enterobacter cloacae ECNIH2
KEGG pathway ecle01320
Class: Pathway map

[Modules complete in this genome]
  Cysteine biosynthesis, serine => cysteine (M00021)
  Assimilatory sulfate reduction, sulfate => H2S (M00176)
